One subsystem of . (ModelSEED/MicrobiomeNotebooks), a genome-scale metabolic model of an organism or community that the file does not name: 11 reactions and 19 genes.
The model file names no subsystems; reactions are grouped by the subsystem or pathway that their identifiers have in BiGG, VMH, KEGG or MetaCyc, so a group may be only a fragment of its pathway.

reaction | equation | compartment | EC | gene rule | PMID
Trehalose-6-phosphate phosphohydrolase | H2O + Trehalose 6-phosphate -> Phosphate + TRHL | cytosol | 3.1.3.12 | HPMDBE_22195 | -
alpha,alpha-Trehalose glucohydrolase | H2O + TRHL <-> 2 D-Glucose | cytosol | 3.2.1.28 | HPMDBE_18400 | -
Amylomaltase (maltotetraose) | Maltose + Maltotetraose <-> D-Glucose + Maltopentaose | cytosol | 2.4.1.25, 2.4.1.8, 3.2.1.20 | HPMDBE_00015 | -
Amylomaltase (maltopentaose) | Maltose + Maltopentaose <-> D-Glucose + Maltohexaose | cytosol | 2.4.1.25, 2.4.1.8, 3.2.1.20 | HPMDBE_00015 | -
Amylomaltase (maltotriose) | Maltose + Amylotriose <-> D-Glucose + Maltotetraose | cytosol | 2.4.1.25, 2.4.1.8, 3.2.1.20 | HPMDBE_00015 | -
Maltodextrin glucosidase (maltotriose) | H2O + Amylotriose <-> D-Glucose + Maltose | cytosol | 2.4.1.8, 3.2.1.20 | HPMDBE_20185 | -
maltose glucohydrolase | H2O + Maltose -> 2 D-Glucose | cytosol | 3.2.1.20 | HPMDBE_09545 or HPMDBE_20185 | -
beta-D-Glucose 1-phosphate 1,6-phosphomutase | beta-D-Glucose 1-phosphate <-> beta-D-Glucose 6-phosphate | cytosol | 5.4.2.6 | HPMDBE_00755 | -
CTP:alpha-D-glucose-1-phosphate cytidylyltransferase | CTP + Glucose-1-phosphate -> PPi + CDP-glucose | cytosol | 2.7.7.33 | HPMDBE_08100 | -
UDP-D-glucuronate carboxy-lyase (UDP-D-xylose-forming) | H+ + UDPglucuronate -> CO2 + UDP-xylose | cytosol | 4.1.1.35 | HPMDBE_06075 | -
cellobiose glucohydrolase | H2O + CELB -> 2 D-Glucose | cytosol | 3.2.1.21, 3.2.1.74 | HPMDBE_03590 or HPMDBE_03595 or HPMDBE_03600 or HPMDBE_07135 or HPMDBE_10400 or HPMDBE_13615 or HPMDBE_17825 or HPMDBE_17830 or HPMDBE_17835 or HPMDBE_18045 or HPMDBE_22730 | -

Subsystem: Starch and sucrose metabolism